2702.424 (emmamglass/bacterialvaginosis_interactions): Propanoate metabolism
Organism: Gardnerella vaginalis
4 reactions and 4 genes.
The model file names no subsystems; reactions are grouped by the subsystem or pathway that their identifiers have in BiGG, VMH, KEGG or MetaCyc, so a group may be only a fragment of its pathway.
Gene identifiers with a prefix, such as gva:HMPREF0424_0663, appear to be sequence matches in KEGG and can belong to other species.

- 2-Hydroxybutyrate + NAD <=> NADH + H+ + 2-Oxobutyrate in the cytosol. 2-Hydroxybutyrate:NAD+ oxidoreductase (EC 1.1.1.27), encoded by gva:HMPREF0424_0663.
- 2-Oxobutyrate + CoA <=> Propionyl-CoA + Formate in the cytosol. 2-Oxobutanoate formate lyase (EC 2.3.1.-, 2.3.1.54), encoded by gvg:HMPREF0421_20633.
- Phosphate + Propionyl-CoA <=> Propionyl phosphate + CoA in the cytosol. PTAALT-RXN (EC 2.3.1.-, 2.3.1.222, 2.3.1.8), encoded by gva:HMPREF0424_0624.
- Propionate + ATP <=> ADP + Propionyl phosphate in the cytosol. ATP:propanoate phosphotransferase (EC 2.7.2.1, 2.7.2.15), encoded by gva:HMPREF0424_0623.

Genes: gvg:HMPREF0421_20633, gva:HMPREF0424_0663, gva:HMPREF0424_0624, gva:HMPREF0424_0623